AGORA2 Escherichia coli FDA505: Glycine, serine, alanine, and threonine metabolism
Organism: Escherichia coli FDA505
21 reactions and 32 genes.

1. aspartate kinase, irreversible (ASPKi)
   L-aspartate + ATP => 4-Phospho-L-aspartate + ADP  (cytosol)
   Genes: 1005471.3.4732.peg or 1005471.3.4814.peg or 1005471.3.5190.peg

2. aspartate-semialdehyde dehydrogenase (ASAD), EC 1.2.1.11
   L-Aspartate 4-semialdehyde + NADP+ + phosphate <=> 4-Phospho-L-aspartate + H+ + NADPH  (cytosol)
   Genes: 1005471.3.4094_2.peg

3. choline dehydrogenase (CHOLD), EC 1.1.1.-, 1.1.1.1
   Choline + NAD+ => betaine aldehyde + H+ + NADH  (cytosol)
   Genes: ECFDA505_RS22915 or (ECFDA505_RS04750 or ECFDA505_RS00770 or ECFDA505_RS16740 or ECFDA505_RS22820 or ECFDA505_RS04245)

4. betaine-aldehyde dehydrogenase (BETALDHx), EC 1.2.1.8
   betaine aldehyde + H2O + NAD+ => glycine betaine + 2 H+ + NADH  (cytosol)
   Genes: ECFDA505_RS22910

5. betaine-aldehyde dehydrogenase (BETALDHy), EC 1.2.1.8
   betaine aldehyde + H2O + NADP+ => glycine betaine + 2 H+ + NADPH  (cytosol)
   Genes: ECFDA505_RS22910

6. homoserine dehydrogenase (NADH) (HSDx), EC 1.1.1.3
   L-homoserine + NAD+ <=> L-Aspartate 4-semialdehyde + H+ + NADH  (cytosol)
   Genes: 1005471.3.4732_1.peg or 1005471.3.5190_1.peg

7. homoserine dehydrogenase (NADPH) (HSDy), EC 1.1.1.3
   L-homoserine + NADP+ <=> L-Aspartate 4-semialdehyde + H+ + NADPH  (cytosol)
   Genes: 1005471.3.4732.peg or 1005471.3.5190.peg

8. homoserine kinase (HSK), EC 2.7.1.39
   ATP + L-homoserine => ADP + H+ + O-phosphonato-L-homoserine(2-)  (cytosol)
   Genes: 1005471.3.5191_6.peg

9. Threonine Synthase (THRS), EC 4.2.3.1
   H2O + O-phosphonato-L-homoserine(2-) => phosphate + L-threonine  (cytosol)
   Genes: 1005471.3.5192.peg

10. Threonine aldolase (THRAi)
   L-threonine => Acetaldehyde + Glycine  (cytosol)
   Genes: 1005471.3.1024.peg

11. glycine-cleavage complex (GCCa), EC 1.4.4.2
   Glycine + H+ + Lipoylprotein => S-Aminomethyldihydrolipoylprotein + CO2  (cytosol)
   Genes: ECFDA505_RS07785

12. glycine cleavage complex (GCCb), EC 2.1.2.10
   S-Aminomethyldihydrolipoylprotein + 5,6,7,8-Tetrahydrofolate => Dihydrolipolprotein + 5,10-Methylenetetrahydrofolate + Ammonium  (cytosol)
   Genes: (ECFDA505_RS07775 and ECFDA505_RS07780) or (WP_001028610.1 or ECFDA505_RS09695)

13. glycine-cleavage complex (GCCc), EC 1.8.1.4
   Dihydrolipolprotein + NAD+ => H+ + Lipoylprotein + NADH  (cytosol)
   Genes: ECFDA505_RS23995 or (ECFDA505_RS07780 and ECFDA505_RS07785) or (ECFDA505_RS07780 and unknown genes

14. Glycine Hydroxymethyltransferase, Reversible (GHMT2r), EC 2.1.2.1
   L-serine + 5,6,7,8-Tetrahydrofolate <=> Glycine + H2O + 5,10-Methylenetetrahydrofolate  (cytosol)
   Genes: 1005471.3.3226.peg

15. glycine C-acetyltransferase (GLYAT), EC 2.3.1.29
   Acetyl-CoA + Glycine <=> L-2-amino-3-oxobutanoic acid + CoA  (cytosol)
   Genes: 1005471.3.4365_4.peg

16. L-threonine dehydrogenase (THRD), EC 1.1.1.103
   NAD+ + L-threonine => L-2-amino-3-oxobutanoic acid + H+ + NADH  (cytosol)
   Genes: 1005471.3.4364.peg

17. L-Threonine Deaminase (THRD_L), EC 4.3.1.19
   L-threonine => 2-Oxobutanoate + Ammonium  (cytosol)
   Genes: 1005471.3.3802_2.peg or 1005471.3.4556_3.peg

18. O-carbamoyl-L-serine ammonia-lyase (decarboxylating; pyruvate-forming) (OCSERAL)
   H2O + H+ + O-Carbamoyl-L-serine <=> CO2 + 2 Ammonium + Pyruvate  (cytosol)
   Genes: WP_000626399.1

19. Phosphoserine Transaminase (PSERT), EC 2.6.1.52
   3-phosphonatooxypyruvate(3-) + L-glutamate => 2-Oxoglutarate + O-Phospho-L-serine  (cytosol)
   Genes: 1005471.3.1061_2.peg

20. Phosphoserine Phosphatase (L-Serine) (PSP_L), EC 3.1.3.3
   H2O + O-Phospho-L-serine => phosphate + L-serine  (cytosol)
   Genes: 1005471.3.5174_4.peg

21. d_Serine deaminase (SERD_D), EC 4.3.1.18
   D-serine => Ammonium + Pyruvate  (cytosol)
   Genes: ECFDA505_RS10295 or WP_000426437.1